De Novo Triacylglycerol Biosynthesis TG(8:0/17:0/i-13:0) (SMP0037259, PW038162)

Organism: Homo sapiens
Category: Metabolic

Summary
A triglyceride (TG, triacylglycerol, TAG, or triacylglyceride) is an ester derived from glycerol and three fatty acids. Triglycerides are the main constituents of body fat in humans and other animals, as well as vegetable fat. They are also present in the blood to enable the bidirectional transference of adipose fat and blood glucose from the liver, and are a major component of human skin oils. (Wikipedia) De novo biosynthesis of triglycerides is also known as the phosphatidic acid pathway, and it is mainly associated with the liver and adipose tissue. All membrane-localized enzymes are coloured dark green in the image. First, dihydroxyacetone phosphate (or glycerone phosphate) from glycolysis is used by the cytosolic enzyme glycerol-3-phosphate dehydrogenase [NAD(+)] to synthesize sn-glycerol 3-phosphate. Second, the mitochondrial outer membrane enzyme glycerol-3-phosphate acyltransferase esterifies an acyl-group to the sn-1 position of sn-glycerol 3-phosphate to form 1-acyl-sn-glycerol 3-phosphate (lysophosphatidic acid or LPA). The next three steps are localized to the endoplasmic reticulum membrane. The enzyme 1-acyl-sn-glycerol-3-phosphate acyltransferase converts LPA into phosphatidic acid (1,2-diacyl-sn-glycerol 3-phosphate) by esterifying an acyl-group to the sn-2 position of the glycerol backbone. Next, magnesium-dependent phosphatidate phosphatase catalyzes the conversion of phosphatidic acid into diacylglycerol. Last, the enzyme diacylglycerol O-acyltransferase synthesizes triacylglycerol from diacylglycerol and a fatty acyl-CoA.

Steps
1. NADH + Dihydroxyacetone phosphate + Hydrogen Ion => NAD + Glycerol 3-phosphate; catalysed by Glycerol-3-phosphate dehydrogenase [NAD(+)], cytoplasmic (GPD1)
2. Octanoyl-CoA + Glycerol 3-phosphate => Coenzyme A + LPA(8:0/0:0); catalysed by Glycerol-3-phosphate acyltransferase 1, mitochondrial (GPAM)
3. LPA(8:0/0:0) + Heptadecanoyl-CoA => Coenzyme A + PA(8:0/17:0); catalysed by 1-acyl-sn-glycerol-3-phosphate acyltransferase alpha (AGPAT1)
4. Water + PA(8:0/17:0) => Phosphate + DG(8:0/17:0/0:0); catalysed by Phosphatidate phosphatase LPIN1 (LPIN1)
5. Isotridecanoyl-CoA + DG(8:0/17:0/0:0) => Coenzyme A + TG(8:0/17:0/i-13:0); catalysed by Diacylglycerol O-acyltransferase 1 (DGAT1)

Linked pathways
Glycolysis via Dihydroxyacetone phosphate

Proteins
Glycerol-3-phosphate acyltransferase 1, mitochondrial (GPAM, Q9HCL2); Glycerol-3-phosphate dehydrogenase [NAD(+)], cytoplasmic (GPD1, P21695); 1-acyl-sn-glycerol-3-phosphate acyltransferase alpha (AGPAT1, Q99943); Diacylglycerol O-acyltransferase 1 (DGAT1, O75907); Phosphatidate phosphatase LPIN1 (LPIN1, Q14693)

Metabolites
Coenzyme A; DG(8:0/17:0/0:0); Dihydroxyacetone phosphate; Glycerol 3-phosphate; Heptadecanoyl-CoA; Hydrogen Ion; Isotridecanoyl-CoA; LPA(8:0/0:0); NAD; NADH; Octanoyl-CoA; PA(8:0/17:0); Phosphate; TG(8:0/17:0/i-13:0); Water

References
PMID 18238778, PMID 21873652, PMID 16214399, PMID 8944226, PMID 24549054, PMID 7772607, PMID 14702039, PMID 17974005